One subsystem of AGORA2 Escherichia fergusonii B253, a genome-scale metabolic model of Escherichia fergusonii B253, version 2.01: 19 reactions and 25 genes.

1. Aminoacetone:Oxygen Oxidoreductase (Deaminating) (Flavin-Containing), EC 1.4.3.21, 1.4.3.4, 1.4.3.6
   ammonioacetone + H2O + O2 → Hydrogen peroxide + methylglyoxal + Ammonium  (cytosol)
   Genes: ERIG_RS14045
   Rhea 28189; KEGG R02529; MetaNetX MNXR95149

2. aspartate kinase, irreversible
   L-aspartate + ATP → 4-Phospho-L-aspartate + ADP  (cytosol)
   Genes: 550694.3.3035.peg or 550694.3.3421.peg or 550694.3.3872.peg

3. aspartate-semialdehyde dehydrogenase, EC 1.2.1.11
   L-Aspartate 4-semialdehyde + NADP+ + phosphate ⇌ 4-Phospho-L-aspartate + H+ + NADPH  (cytosol)
   Genes: 550694.3.2548_2.peg or 550694.3.3622_2.peg
   MetaNetX MNXR832

4. homoserine dehydrogenase (NADH), EC 1.1.1.3
   L-homoserine + NAD+ ⇌ L-Aspartate 4-semialdehyde + H+ + NADH  (cytosol)
   Genes: 550694.3.3035_1.peg or 550694.3.3872_1.peg
   MetaNetX MNXR3044

5. homoserine dehydrogenase (NADPH), EC 1.1.1.3
   L-homoserine + NADP+ ⇌ L-Aspartate 4-semialdehyde + H+ + NADPH  (cytosol)
   Genes: 550694.3.3035.peg or 550694.3.3872.peg
   MetaNetX MNXR3045

6. homoserine kinase, EC 2.7.1.39
   ATP + L-homoserine → ADP + H+ + O-phosphonato-L-homoserine(2-)  (cytosol)
   Genes: 550694.3.3034_6.peg
   Rhea 13988; KEGG R01771; MetaNetX MNXR100737

7. Threonine Synthase, EC 4.2.3.1
   H2O + O-phosphonato-L-homoserine(2-) → phosphate + L-threonine  (cytosol)
   Genes: 550694.3.3033.peg
   KEGG R01466; MetaNetX MNXR104846

8. Threonine aldolase
   L-threonine → Acetaldehyde + Glycine  (cytosol)
   Genes: 550694.3.2334.peg

9. glycine-cleavage complex, EC 1.4.4.2
   Glycine + H+ + Lipoylprotein → S-Aminomethyldihydrolipoylprotein + CO2  (cytosol)
   Genes: ERIG_RS20085
   MetaNetX MNXR55549

10. glycine cleavage complex, EC 2.1.2.10
   S-Aminomethyldihydrolipoylprotein + 5,6,7,8-Tetrahydrofolate → Dihydrolipolprotein + 5,10-Methylenetetrahydrofolate + Ammonium  (cytosol)
   Genes: ERIG_RS20090 and ERIG_RS20095
   MetaNetX MNXR82977

11. glycine-cleavage complex, EC 1.8.1.4
   Dihydrolipolprotein + NAD+ → H+ + Lipoylprotein + NADH  (cytosol)
   Genes: ERIG_RS08235 or (ERIG_RS20090 and ERIG_RS20085) or (unknown gene and ERIG_RS20090 and unknown gene)
   MetaNetX MNXR2572

12. Glycine Hydroxymethyltransferase, Reversible, EC 2.1.2.1
   L-serine + 5,6,7,8-Tetrahydrofolate ⇌ Glycine + H2O + 5,10-Methylenetetrahydrofolate  (cytosol)
   Genes: 550694.3.2727.peg
   Rhea 15484; KEGG R00945; MetaNetX MNXR100142

13. glycine C-acetyltransferase, EC 2.3.1.29
   Acetyl-CoA + Glycine ⇌ L-2-amino-3-oxobutanoic acid + CoA  (cytosol)
   Genes: 550694.3.3947_4.peg
   MetaNetX MNXR69171

14. L-threonine dehydrogenase, EC 1.1.1.103
   NAD+ + L-threonine → L-2-amino-3-oxobutanoic acid + H+ + NADH  (cytosol)
   Genes: 550694.3.3946.peg
   MetaNetX MNXR69968

15. L-Threonine Deaminase, EC 4.3.1.19
   L-threonine → 2-Oxobutanoate + Ammonium  (cytosol)
   Genes: 550694.3.194_2.peg or 550694.3.4434_3.peg
   KEGG R00996; MetaNetX MNXR104714

16. 3-Phospho-D-glycerateNAD+ 2-oxidoreductase, EC 1.1.1.95
   3-Phospho-D-glycerate + NAD+ ⇌ 3-phosphonatooxypyruvate(3-) + H+ + NADH  (cytosol)
   Genes: 550694.3.415.peg
   MetaNetX MNXR4184

17. Phosphoserine Transaminase, EC 2.6.1.52
   3-phosphonatooxypyruvate(3-) + L-glutamate → 2-Oxoglutarate + O-Phospho-L-serine  (cytosol)
   Genes: 550694.3.2256_2.peg
   Rhea 14332; KEGG R04173; MetaNetX MNXR103225

18. Phosphoserine Phosphatase (L-Serine), EC 3.1.3.3
   H2O + O-Phospho-L-serine → phosphate + L-serine  (cytosol)
   Genes: 550694.3.2782_6.peg or 550694.3.3053_4.peg
   Rhea 21211; KEGG R00582; MetaNetX MNXR103260

19. d_Serine deaminase, EC 4.3.1.18
   D-serine → Ammonium + Pyruvate  (cytosol)
   Genes: ERIG_RS02990
   MetaNetX MNXR84189

Genes: ERIG_RS14045, 550694.3.2548_2.peg, 550694.3.3622_2.peg, 550694.3.3035.peg, 550694.3.3421.peg, 550694.3.3872.peg, ERIG_RS20085, ERIG_RS20090, ERIG_RS20095, ERIG_RS08235, 550694.3.2727.peg, 550694.3.3947_4.peg, 550694.3.3035_1.peg, 550694.3.3872_1.peg, 550694.3.3034_6.peg, 550694.3.415.peg, 550694.3.2256_2.peg, 550694.3.2782_6.peg, 550694.3.3053_4.peg, ERIG_RS02990, 550694.3.2334.peg, 550694.3.3946.peg, 550694.3.194_2.peg, 550694.3.4434_3.peg, 550694.3.3033.peg

Subsystem: Glycine, serine, alanine, and threonine metabolism